One subsystem of Path2Models BMID000000141650, a genome-scale metabolic model of Cyanothece sp. (strain PCC 8801): 29 reactions and 47 genes.
The model assigns no subsystems; reactions are grouped by the KEGG pathway of their KEGG reaction, so a group may be only a fragment of its pathway. Arrows are two-way because the pipeline did not curate directions.

- H2O + L-glutamine zwitterion + 5-phosphoribosyl diphosphate <-> diphosphate(3-) + 5-phosphonato-D-ribosylaminium(1-) + L-glutamate in the intracellular. 5-phosphoribosylamine:diphosphate phospho-alpha-D-ribosyltransferase (glutamate-amidating) (EC 2.4.2.14), encoded by PCC8801_4178 or MetaCyc_GHLK_4229_MONOMER.
- H2O + 2 ATP + L-glutamine zwitterion + bicarbonate <-> 2 H(+) + carbamoyl phosphate(2-) + 2 ADP + L-glutamate + phosphate in the intracellular. hydrogen-carbonate:L-glutamine amido-ligase (ADP-forming, carbamate-phosphorylating) (EC 6.3.5.5), encoded by PCC8801_0381 or PCC8801_0628 or MetaCyc_GHLK_384_MONOMER or MetaCyc_GHLK_632_MONOMER.
- H(+) + N-carbamoyl-L-aspartate(2-) + phosphate <-> carbamoyl phosphate(2-) + L-aspartate(1-) in the intracellular. carbamoyl-phosphate:L-aspartate carbamoyltransferase (EC 2.1.3.2), encoded by PCC8801_3160 or MetaCyc_GHLK_3198_MONOMER.
- H(+) + IMP(2-) + L-aspartate(1-) + GTP <-> 2 H(+) + GDP(2-) + N(6)-(1,2-dicarboxylatoethyl)-AMP(4-) + phosphate in the intracellular. IMP:L-aspartate ligase (GDP-forming) (EC 6.3.4.4), encoded by PCC8801_0706 or MetaCyc_GHLK_711_MONOMER.
- AMP + fumarate(2-) <-> N(6)-(1,2-dicarboxylatoethyl)-AMP(4-) in the intracellular. N6-(1,2-dicarboxyethyl)AMP AMP-lyase (fumarate-forming) (EC 4.3.2.2), encoded by PCC8801_3530 or MetaCyc_GHLK_3571_MONOMER.
- H2O + N-acetyl-L-aspartate(2-) <-> acetate + L-aspartate(1-) in the intracellular. N-Acetyl-L-aspartate amidohydrolase (EC 3.5.1.15), encoded by PCC8801_0363 or MetaCyc_GHLK_365_MONOMER.
- NH4(+) + L-aspartate(1-) <-> L-asparagine zwitterion + H2O in the intracellular. L-Asparagine amidohydrolase (EC 3.5.1.1, 3.5.1.38, 3.5.5.4), encoded by PCC8801_3120 or PCC8801_3590 or MetaCyc_GHLK_3158_MONOMER.
- H(+) + diphosphate(3-) + AMP + L-asparagine zwitterion <-> NH4(+) + ATP + L-aspartate(1-) in the intracellular. L-aspartate:ammonia ligase (AMP-forming) (EC 6.3.1.1, 6.3.5.4), encoded by PCC8801_3120 or PCC8801_3590.
- H2O + dioxygen + L-aspartate(1-) <-> NH4(+) + hydrogen peroxide + oxaloacetate in the intracellular. L-Aspartic acid:oxygen oxidoreductase (deaminating) (EC 1.4.3.15, 1.4.3.16, 1.4.3.2), encoded by PCC8801_0695.
- H2O + L-alanine zwitterion + NAD(+) <-> H(+) + NADH(2-) + NH4(+) + pyruvate in the intracellular. L-Alanine:NAD+ oxidoreductase (deaminating) (EC 1.4.1.1), encoded by PCC8801_1609 or PCC8801_3795 or MetaCyc_GHLK_1620_MONOMER.
- 2 H(+) + NADH(2-) + succinate(2-) <-> 4-oxobutanoate + H2O + NAD(+) in the intracellular. Succinate-semialdehyde:NAD+ oxidoreductase (EC 1.2.1.16, 1.2.1.24), encoded by PCC8801_4169.
- 2 H2O + (S)-1-pyrroline-5-carboxylate + NAD(+) <-> H(+) + NADH(2-) + L-glutamate in the intracellular. (S)-1-pyrroline-5-carboxylate:NAD+ oxidoreductase (EC 1.5.1.-, 1.5.1.12), encoded by PCC8801_0117.
- oxaloacetate + L-glutamate <-> 2-oxoglutarate + L-aspartate(1-) in the intracellular. L-Aspartate:2-oxoglutarate aminotransferase (EC 2.6.1.1), encoded by PCC8801_2331 or MetaCyc_GHLK_1205_MONOMER or MetaCyc_GHLK_2257_MONOMER or MetaCyc_GHLK_2350_MONOMER.
- H2O + NADP(+) + L-glutamate <-> H(+) + NH4(+) + 2-oxoglutarate + NADPH in the intracellular. L-Glutamate:NADP+ oxidoreductase (deaminating) (EC 1.4.1.13, 1.4.1.2, 1.4.1.3, 1.4.1.4), encoded by PCC8801_0750 or PCC8801_2331 or MetaCyc_GHLK_755_MONOMER.
- H2O + NAD(+) + L-glutamate <-> H(+) + NADH(2-) + NH4(+) + 2-oxoglutarate in the intracellular. L-glutamate:NAD+ oxidoreductase (deaminating) (EC 1.4.1.2, 1.4.1.3, 1.4.1.4), encoded by PCC8801_0750 or PCC8801_2331.
- H(+) + NADH(2-) + 2-oxoglutarate + L-glutamine zwitterion <-> NAD(+) + 2 L-glutamate in the intracellular. L-glutamate:NAD+ oxidoreductase (transaminating) (EC 1.4.1.14), encoded by PCC8801_0750 or PCC8801_2331.
- H(+) + L-glutamine zwitterion + ADP + phosphate <-> NH4(+) + ATP + L-glutamate in the intracellular. L-Glutamate:ammonia ligase (ADP-forming) (EC 6.3.1.2), encoded by PCC8801_0808 or PCC8801_1435 or PCC8801_3446 or MetaCyc_GHLK_814_MONOMER or MetaCyc_GHLK_2391_MONOMER.
- H2O + L-glutamine zwitterion <-> NH4(+) + L-glutamate in the intracellular. L-Glutamine amidohydrolase (EC 1.4.1.13, 1.4.7.1, 3.5.1.2, 3.5.1.38, 4.3.3.6, 6.3.5.4, 6.3.5.5), encoded by PCC8801_1435 or PCC8801_3446 or PCC8801_0808 or MetaCyc_GHLK_384_MONOMER or MetaCyc_GHLK_632_MONOMER or MetaCyc_GHLK_1445_MONOMER or MetaCyc_GHLK_3487_MONOMER or MetaCyc_GHLK_3778_MONOMER.
- 2 H2O + (S)-1-pyrroline-5-carboxylate + NADP(+) <-> H(+) + NADPH + L-glutamate in the intracellular. (S)-1-pyrroline-5-carboxylate:NADP+ oxidoreductase (EC 1.5.1.12), encoded by PCC8801_0117 or MetaCyc_GHLK_117_MONOMER.
- L-glutamine zwitterion + beta-D-fructofuranose 6-phosphate(2-) <-> 2-ammonio-2-deoxy-D-glucopyranose 6-phosphate(1-) + L-glutamate in the intracellular. L-glutamine:D-fructose-6-phosphate isomerase (deaminating) (EC 2.6.1.16), encoded by PCC8801_3946 or PCC8801_2098 or MetaCyc_GHLK_3995_MONOMER.
- H2O + ATP + L-glutamine zwitterion + L-aspartate(1-) <-> H(+) + diphosphate(3-) + AMP + L-asparagine zwitterion + L-glutamate in the intracellular. L-aspartate:L-glutamine amido-ligase (AMP-forming) (EC 6.3.5.4), encoded by PCC8801_3120 or PCC8801_3590.
- H(+) + 2-oxoglutarate + L-glutamine zwitterion + NADPH <-> NADP(+) + 2 L-glutamate in the intracellular. L-Glutamate:NADP+ oxidoreductase (transaminating) (EC 1.4.1.13), encoded by PCC8801_0750 or PCC8801_2331.
- pyruvate + L-glutamate <-> 2-oxoglutarate + L-alanine zwitterion in the intracellular. L-Alanine:2-oxoglutarate aminotransferase (EC 2.6.1.2), encoded by PCC8801_1609 or PCC8801_3795 or PCC8801_2331.
- pyruvate + glycine <-> L-alanine zwitterion + glyoxylate in the intracellular. L-Alanine:glyoxylate aminotransferase (EC 2.6.1.44), encoded by PCC8801_3795 or PCC8801_1609.
- pyruvate + L-aspartate(1-) <-> L-alanine zwitterion + oxaloacetate in the intracellular. L-alanine:oxaloacetate aminotransferase (EC 2.6.1.12), encoded by PCC8801_1609 or PCC8801_3795.
- 2 H(+) + succinate(2-) + NADPH <-> 4-oxobutanoate + H2O + NADP(+) in the intracellular. Succinate-semialdehyde:NADP+ oxidoreductase (EC 1.2.1.16, 1.2.1.79), encoded by PCC8801_4169 or MetaCyc_GHLK_4220_MONOMER.
- H(+) + diphosphate(3-) + AMP + (N(omega)-L-arginino)succinate(1-) <-> L-citrulline zwitterion + ATP + L-aspartate(1-) in the intracellular. L-Citrulline:L-aspartate ligase (AMP-forming) (EC 6.3.4.5), encoded by PCC8801_4385 or MetaCyc_GHLK_4437_MONOMER.
- 3 H(+) + carbamoyl phosphate(2-) + 2 ADP + phosphate <-> CO(2) + NH4(+) + H2O + 2 ATP in the intracellular. Carbon-dioxide:ammonia ligase (ADP-forming,carbamate-phosphorylating) (EC 6.3.4.16), encoded by PCC8801_2359 or MetaCyc_GHLK_384_MONOMER or MetaCyc_GHLK_632_MONOMER.
- L-argininium(1+) + fumarate(2-) <-> (N(omega)-L-arginino)succinate(1-) in the intracellular. 2-(Nomega-L-arginino)succinate arginine-lyase (fumarate-forming) (EC 4.3.2.1), encoded by PCC8801_3660 or MetaCyc_GHLK_3707_MONOMER.

Subsystem: Alanine, aspartate and glutamate metabolism